D-Arginine and D-ornithine metabolism in Dickeya dadantii (strain 3937)
Subsystem of Path2Models BMID000000141908, a genome-scale metabolic model of Dickeya dadantii (strain 3937). It holds 3 reactions and 2 genes.
The model assigns no subsystems; reactions are grouped by the KEGG pathway of their KEGG reaction, so a group may be only a fragment of its pathway. Arrows are two-way because the pipeline did not curate directions.

1. D-Arginine:2-oxoglutarate aminotransferase (MNXR15203_i), EC 2.6.1.21
   D-argininium(1+) + a 2-oxocarboxylate ⇌ 5-guanidino-2-oxopentanoate + a D-amino acid  (intracellular)
   Genes: Dda3937_00800 or Dda3937_02409

2. D-Ornithine:2-oxoglutarate aminotransferase (MNXR15056_i), EC 2.6.1.21
   D-ornithinium(1+) + a 2-oxocarboxylate ⇌ 5-amino-2-oxopentanoic acid zwitterion + a D-amino acid  (intracellular)
   Genes: Dda3937_00800 or Dda3937_02409

3. D-Ornithine:oxygen oxidoreductase (deaminating) (MNXR1771_i), EC 1.4.3.3
   NH4(+) + 5-amino-2-oxopentanoic acid zwitterion + hydrogen peroxide ⇌ D-ornithinium(1+) + H2O + dioxygen  (intracellular)
   Genes: Dda3937_00800 or Dda3937_02409

Genes: Dda3937_00800, Dda3937_02409